Alanine, aspartate and glutamate metabolism in Escherichia coli (strain 55989 / EAEC)
Subsystem of Path2Models BMID000000140968, a genome-scale metabolic model of Escherichia coli (strain 55989 / EAEC). It holds 32 reactions and 66 genes.
The model assigns no subsystems; reactions are grouped by the KEGG pathway of their KEGG reaction, so a group may be only a fragment of its pathway. Arrows are two-way because the pipeline did not curate directions.

1. 5-phosphoribosylamine:diphosphate phospho-alpha-D-ribosyltransferase (glutamate-amidating), EC 2.4.2.14
   H2O + L-glutamine zwitterion + 5-phosphoribosyl diphosphate <=> diphosphate(3-) + 5-phosphonato-D-ribosylaminium(1-) + L-glutamate  (intracellular)
   Genes: EC55989_2556 or MetaCyc_GJOM_2607_MONOMER

2. hydrogen-carbonate:L-glutamine amido-ligase (ADP-forming, carbamate-phosphorylating), EC 6.3.5.5
   H2O + 2 ATP + L-glutamine zwitterion + bicarbonate <=> 2 H(+) + carbamoyl phosphate(2-) + 2 ADP + L-glutamate + phosphate  (intracellular)
   Genes: EC55989_0031 or EC55989_0032 or MetaCyc_GJOM_31_MONOMER or MetaCyc_GJOM_32_MONOMER

3. carbamoyl-phosphate:L-aspartate carbamoyltransferase, EC 2.1.3.2
   H(+) + N-carbamoyl-L-aspartate(2-) + phosphate <=> carbamoyl phosphate(2-) + L-aspartate(1-)  (intracellular)
   Genes: EC55989_4804 or EC55989_4805 or MetaCyc_GJOM_3225_MONOMER or MetaCyc_GJOM_4875_MONOMER or MetaCyc_GJOM_4876_MONOMER

4. IMP:L-aspartate ligase (GDP-forming), EC 6.3.4.4
   H(+) + IMP(2-) + L-aspartate(1-) + GTP <=> 2 H(+) + GDP(2-) + N(6)-(1,2-dicarboxylatoethyl)-AMP(4-) + phosphate  (intracellular)
   Genes: EC55989_4732 or MetaCyc_GJOM_4806_MONOMER

5. N6-(1,2-dicarboxyethyl)AMP AMP-lyase (fumarate-forming), EC 4.3.2.2
   AMP + fumarate(2-) <=> N(6)-(1,2-dicarboxylatoethyl)-AMP(4-)  (intracellular)
   Genes: EC55989_1244 or MetaCyc_GJOM_1268_MONOMER

6. L-aspartate:ammonia ligase (AMP-forming), EC 6.3.1.1, 6.3.5.4
   H(+) + diphosphate(3-) + AMP + L-asparagine zwitterion <=> NH4(+) + ATP + L-aspartate(1-)  (intracellular)
   Genes: EC55989_4219 or EC55989_0660 or EC55989_1936 or EC55989_3250 or MetaCyc_GJOM_674_MONOMER or MetaCyc_GJOM_4287_MONOMER

7. L-aspartate:L-glutamine amido-ligase (AMP-forming), EC 6.3.5.4
   H2O + ATP + L-glutamine zwitterion + L-aspartate(1-) <=> H(+) + diphosphate(3-) + AMP + L-asparagine zwitterion + L-glutamate  (intracellular)
   Genes: EC55989_0660 or EC55989_1936 or EC55989_3250 or EC55989_4219 or EC55989_3630 or EC55989_3631 or MetaCyc_GJOM_674_MONOMER

8. L-Asparagine amidohydrolase, EC 3.5.1.1, 3.5.1.38, 3.5.5.4
   NH4(+) + L-aspartate(1-) <=> L-asparagine zwitterion + H2O  (intracellular)
   Genes: EC55989_1936 or EC55989_3250 or EC55989_0660 or EC55989_4219 or MetaCyc_GJOM_891_MONOMER or MetaCyc_GJOM_1973_MONOMER or MetaCyc_GJOM_3320_MONOMER

9. L-Aspartate:2-oxoglutarate aminotransferase, EC 2.6.1.1
   oxaloacetate + L-glutamate <=> 2-oxoglutarate + L-aspartate(1-)  (intracellular)
   Genes: EC55989_0977 or EC55989_2534 or MetaCyc_GJOM_994_MONOMER

10. L-Alanine:2-oxoglutarate aminotransferase, EC 2.6.1.2
   pyruvate + L-glutamate <=> 2-oxoglutarate + L-alanine zwitterion  (intracellular)
   Genes: EC55989_2534 or EC55989_0977

11. L-Glutamate:NADP+ oxidoreductase (transaminating), EC 1.4.1.13
   H(+) + 2-oxoglutarate + L-glutamine zwitterion + NADPH <=> NADP(+) + 2 L-glutamate  (intracellular)
   Genes: EC55989_3630 or EC55989_3631 or EC55989_0977 or EC55989_1928 or EC55989_0660 or MetaCyc_GJOM_3705_MONOMER or MetaCyc_GJOM_3706_MONOMER

12. L-glutamate:NAD+ oxidoreductase (transaminating), EC 1.4.1.14
   H(+) + NADH(2-) + 2-oxoglutarate + L-glutamine zwitterion <=> NAD(+) + 2 L-glutamate  (intracellular)
   Genes: EC55989_3630 or EC55989_3631 or EC55989_0977 or EC55989_1928 or EC55989_0660

13. L-Glutamate:NADP+ oxidoreductase (deaminating), EC 1.4.1.13, 1.4.1.2, 1.4.1.3, 1.4.1.4
   H2O + NADP(+) + L-glutamate <=> H(+) + NH4(+) + 2-oxoglutarate + NADPH  (intracellular)
   Genes: EC55989_1928 or EC55989_0977 or EC55989_3630 or EC55989_3631 or MetaCyc_GJOM_1965_MONOMER or MetaCyc_GJOM_3705_MONOMER or MetaCyc_GJOM_3706_MONOMER

14. 4-aminobutanoate:2-oxoglutarate aminotransferase, EC 2.6.1.19
   4-oxobutanoate + L-glutamate <=> 4-aminobutanoate + 2-oxoglutarate  (intracellular)
   Genes: EC55989_1464 or EC55989_2930 or MetaCyc_GJOM_1496_MONOMER or MetaCyc_GJOM_2990_MONOMER

15. L-glutamate 1-carboxy-lyase (4-aminobutanoate-forming), EC 4.1.1.15, 4.1.1.19
   H(+) + L-glutamate <=> CO(2) + 4-aminobutanoate  (intracellular)
   Genes: EC55989_1625 or EC55989_3962 or MetaCyc_GJOM_1657_MONOMER or MetaCyc_GJOM_4031_MONOMER

16. 4-aminobutyrate transaminase (pyruvate dependent), EC 2.6.1.-, 2.6.1.96
   4-oxobutanoate + L-alanine zwitterion <=> 4-aminobutanoate + pyruvate  (intracellular)
   Genes: EC55989_1464 or EC55989_2930

17. L-Alanine:glyoxylate aminotransferase, EC 2.6.1.44
   pyruvate + glycine <=> L-alanine zwitterion + glyoxylate  (intracellular)
   Genes: EC55989_2534

18. L-Alanine:NAD+ oxidoreductase (deaminating), EC 1.4.1.1
   H2O + L-alanine zwitterion + NAD(+) <=> H(+) + NADH(2-) + NH4(+) + pyruvate  (intracellular)
   Genes: EC55989_2534

19. Succinate-semialdehyde:NAD+ oxidoreductase, EC 1.2.1.16, 1.2.1.24
   2 H(+) + NADH(2-) + succinate(2-) <=> 4-oxobutanoate + H2O + NAD(+)  (intracellular)
   Genes: EC55989_2929

20. (S)-1-pyrroline-5-carboxylate:NAD+ oxidoreductase, EC 1.5.1.-, 1.5.1.12
   2 H2O + (S)-1-pyrroline-5-carboxylate + NAD(+) <=> H(+) + NADH(2-) + L-glutamate  (intracellular)
   Genes: EC55989_1125

21. L-Glutamate:ammonia ligase (ADP-forming), EC 6.3.1.2
   H(+) + L-glutamine zwitterion + ADP + phosphate <=> NH4(+) + ATP + L-glutamate  (intracellular)
   Genes: EC55989_4345 or EC55989_0498 or EC55989_1657 or MetaCyc_GJOM_4419_MONOMER

22. L-Glutamine amidohydrolase, EC 1.4.1.13, 1.4.7.1, 3.5.1.2, 3.5.1.38, 4.3.3.6, 6.3.5.4, 6.3.5.5
   H2O + L-glutamine zwitterion <=> NH4(+) + L-glutamate  (intracellular)
   Genes: EC55989_0498 or EC55989_1657 or EC55989_4345 or MetaCyc_GJOM_505_MONOMER or MetaCyc_GJOM_1689_MONOMER or MetaCyc_GJOM_31_MONOMER or MetaCyc_GJOM_32_MONOMER or MetaCyc_GJOM_674_MONOMER or MetaCyc_GJOM_3705_MONOMER or MetaCyc_GJOM_3706_MONOMER

23. (S)-1-pyrroline-5-carboxylate:NADP+ oxidoreductase, EC 1.5.1.12
   2 H2O + (S)-1-pyrroline-5-carboxylate + NADP(+) <=> H(+) + NADPH + L-glutamate  (intracellular)
   Genes: EC55989_1125 or MetaCyc_GJOM_1147_MONOMER

24. L-glutamine:D-fructose-6-phosphate isomerase (deaminating), EC 2.6.1.16
   L-glutamine zwitterion + beta-D-fructofuranose 6-phosphate(2-) <=> 2-ammonio-2-deoxy-D-glucopyranose 6-phosphate(1-) + L-glutamate  (intracellular)
   Genes: EC55989_4204 or EC55989_0664 or EC55989_1232 or MetaCyc_GJOM_4272_MONOMER

25. L-glutamate:NAD+ oxidoreductase (deaminating), EC 1.4.1.2, 1.4.1.3, 1.4.1.4
   H2O + NAD(+) + L-glutamate <=> H(+) + NADH(2-) + NH4(+) + 2-oxoglutarate  (intracellular)
   Genes: EC55989_1928 or EC55989_0977 or EC55989_3630 or EC55989_3631

26. L-Aspartic acid:oxygen oxidoreductase (deaminating), EC 1.4.3.15, 1.4.3.16, 1.4.3.2
   H2O + dioxygen + L-aspartate(1-) <=> NH4(+) + hydrogen peroxide + oxaloacetate  (intracellular)
   Genes: EC55989_2863

27. L-Aspartate ammonia-lyase, EC 3.5.1.38, 4.3.1.1
   NH4(+) + fumarate(2-) <=> L-aspartate(1-)  (intracellular)
   Genes: EC55989_4694 or MetaCyc_GJOM_4766_MONOMER

28. L-Citrulline:L-aspartate ligase (AMP-forming), EC 6.3.4.5
   H(+) + diphosphate(3-) + AMP + (N(omega)-L-arginino)succinate(1-) <=> L-citrulline zwitterion + ATP + L-aspartate(1-)  (intracellular)
   Genes: EC55989_3591 or MetaCyc_GJOM_3664_MONOMER

29. L-alanine:oxaloacetate aminotransferase, EC 2.6.1.12
   pyruvate + L-aspartate(1-) <=> L-alanine zwitterion + oxaloacetate  (intracellular)
   Genes: EC55989_2534

30. Carbon-dioxide:ammonia ligase (ADP-forming,carbamate-phosphorylating), EC 6.3.4.16
   3 H(+) + carbamoyl phosphate(2-) + 2 ADP + phosphate <=> CO(2) + NH4(+) + H2O + 2 ATP  (intracellular)
   Genes: EC55989_0325 or EC55989_0535 or EC55989_3161

31. Succinate-semialdehyde:NADP+ oxidoreductase, EC 1.2.1.16, 1.2.1.79
   2 H(+) + succinate(2-) + NADPH <=> 4-oxobutanoate + H2O + NADP(+)  (intracellular)
   Genes: EC55989_2929 or MetaCyc_GJOM_1690_MONOMER or MetaCyc_GJOM_2989_MONOMER

32. 2-(Nomega-L-arginino)succinate arginine-lyase (fumarate-forming), EC 4.3.2.1
   L-argininium(1+) + fumarate(2-) <=> (N(omega)-L-arginino)succinate(1-)  (intracellular)
   Genes: EC55989_4442 or MetaCyc_GJOM_4513_MONOMER

Genes: EC55989_2556, MetaCyc_GJOM_2607_MONOMER, EC55989_1244, MetaCyc_GJOM_1268_MONOMER, EC55989_4732, MetaCyc_GJOM_4806_MONOMER, EC55989_0031, EC55989_0032, MetaCyc_GJOM_31_MONOMER, MetaCyc_GJOM_32_MONOMER, EC55989_4804, EC55989_4805, MetaCyc_GJOM_3225_MONOMER, MetaCyc_GJOM_4875_MONOMER, MetaCyc_GJOM_4876_MONOMER, EC55989_4219, EC55989_0660, EC55989_1936, EC55989_3250, MetaCyc_GJOM_674_MONOMER, MetaCyc_GJOM_4287_MONOMER, EC55989_3630, EC55989_3631, MetaCyc_GJOM_891_MONOMER, MetaCyc_GJOM_1973_MONOMER, MetaCyc_GJOM_3320_MONOMER, EC55989_2863, EC55989_0977, EC55989_2534, MetaCyc_GJOM_994_MONOMER, EC55989_3591, MetaCyc_GJOM_3664_MONOMER, EC55989_4694, MetaCyc_GJOM_4766_MONOMER, EC55989_4442, MetaCyc_GJOM_4513_MONOMER, EC55989_2929, MetaCyc_GJOM_1690_MONOMER, MetaCyc_GJOM_2989_MONOMER, EC55989_1928, MetaCyc_GJOM_3705_MONOMER, MetaCyc_GJOM_3706_MONOMER, MetaCyc_GJOM_1965_MONOMER, EC55989_1464, EC55989_2930, MetaCyc_GJOM_1496_MONOMER, MetaCyc_GJOM_2990_MONOMER, EC55989_1625, EC55989_3962, MetaCyc_GJOM_1657_MONOMER, MetaCyc_GJOM_4031_MONOMER, EC55989_4345, EC55989_0498, EC55989_1657, MetaCyc_GJOM_4419_MONOMER, MetaCyc_GJOM_505_MONOMER, MetaCyc_GJOM_1689_MONOMER, EC55989_1125, MetaCyc_GJOM_1147_MONOMER, EC55989_4204, EC55989_0664, EC55989_1232, MetaCyc_GJOM_4272_MONOMER, EC55989_0325, EC55989_0535, EC55989_3161